Glyoxylate and dicarboxylate metabolism in Synechococcus elongatus PCC 7942 = FACHB-805
Subsystem of iMS837_modified (MSBIDynamics/SE7942_beta_hydroxyaspartate_GEM), a genome-scale metabolic model of Synechococcus elongatus PCC 7942 = FACHB-805. It holds 4 reactions and 6 genes.
The model file names no subsystems; reactions are grouped by the subsystem or pathway that their identifiers have in BiGG, VMH, KEGG or MetaCyc, so a group may be only a fragment of its pathway.

1. 4-hydroxy-2-oxoglutarate glyoxylate-lyase (DDPGA), EC 4.1.3.16, 4.1.3.42
   D-4-Hydroxy-2-oxoglutarate => Glyoxylate + Pyruvate  (cytosol)
   Genes: Synpcc7942_0017
   Rhea 18169, 18170; KEGG R00470; MetaNetX MNXR97219

2. Glyoxylate dehydrogenase (GLXO3r), EC 1.2.3.5
   Glyoxylate + H2O + Oxygen <=> H2O2 + H+ + Oxalate  (cytosol)
   Rhea 14837, 14838; KEGG R00466; MetaNetX MNXR100305

3. Tartronate semialdehyde reductase (NADP) (TRSARyr)
   2-Hydroxy-3-oxopropanoate + H+ + NADPH => D-Glycerate + NADP+  (cytosol)
   Genes: Synpcc7942_1857

4. Glycolate oxidase (GLYCTO1), EC 1.1.3.15
   Glycolate + Oxygen => Glyoxylate + H2O2  (cytosol)
   Genes: (Synpcc7942_0276 and Synpcc7942_1717 and Synpcc7942_1718) or Synpcc7942_0567
   Rhea 25311, 25312; KEGG R00475; MetaNetX MNXR100338

Genes: Synpcc7942_0017, Synpcc7942_1857, Synpcc7942_0276, Synpcc7942_1717, Synpcc7942_1718, Synpcc7942_0567